A KEGG organism pathway
Organism: Vibrio vulnificus MO6-24/O (Prokaryotes > Bacteria > other Gammaproteobacteria > Vibrio)
The steps and any description are KEGG's general ones. This genome's genes are matched to them by orthology.
Only part of this genome's gene assignments is listed here. (part 1 of 2)

[Reaction sequence 1]
1) beta-D-Glucose 6-phosphate <=> D-Glucono-1,5-lactone 6-phosphate. beta-D-Glucose 6-phosphate + NADP+ <=> D-Glucono-1,5-lactone 6-phosphate + NADPH + H+ (R02736, EC 1.1.1.363, 1.1.1.49). Catalysed by glucose-6-phosphate 1-dehydrogenase: VVMO6_01645. Alternatively: beta-D-Glucose 6-phosphate + NAD+ <=> D-Glucono-1,5-lactone 6-phosphate + NADH + H+ (R10907, EC 1.1.1.363). Catalysed by glucose-6-phosphate 1-dehydrogenase: VVMO6_01645.
2) D-Glucono-1,5-lactone 6-phosphate <=> 6-Phospho-D-gluconate. D-Glucono-1,5-lactone 6-phosphate + H2O <=> 6-Phospho-D-gluconate (R02035, EC 3.1.1.31). Catalysed by 6-phosphogluconolactonase: VVMO6_01644; 6-phosphogluconolactonase: VVMO6_04049.
3) 6-Phospho-D-gluconate <=> D-Ribulose 5-phosphate. 6-Phospho-D-gluconate + NADP+ <=> D-Ribulose 5-phosphate + CO2 + NADPH + H+ (R01528, EC 1.1.1.44). Catalysed by 6-phosphogluconate dehydrogenase: VVMO6_01643. Alternatively: 6-Phospho-D-gluconate + NAD+ <=> D-Ribulose 5-phosphate + CO2 + NADH + H+ (R10221, EC 1.1.1.343). Catalysed by 6-phosphogluconate dehydrogenase: VVMO6_01643.
4) D-Ribulose 5-phosphate <=> D-Xylulose 5-phosphate (R01529, EC 5.1.3.1). Catalysed by ribulose-phosphate 3-epimerase: VVMO6_00328.
5) From the product of step 3: D-Ribulose 5-phosphate <=> D-Ribose 5-phosphate. D-Ribose 5-phosphate <=> D-Ribulose 5-phosphate (R01056, EC 5.3.1.6). Catalysed by ribose 5-phosphate isomerase A: VVMO6_00456.
6) D-Ribose 5-phosphate + D-Xylulose 5-phosphate <=> Sedoheptulose 7-phosphate + D-Glyceraldehyde 3-phosphate. Sedoheptulose 7-phosphate + D-Glyceraldehyde 3-phosphate <=> D-Ribose 5-phosphate + D-Xylulose 5-phosphate (R01641, EC 2.2.1.1). Catalysed by transketolase: VVMO6_00445, VVMO6_04014.
7) Sedoheptulose 7-phosphate + D-Glyceraldehyde 3-phosphate <=> D-Erythrose 4-phosphate + D-Fructose 6-phosphate (R08575, EC 2.2.1.2). Catalysed by transaldolase: VVMO6_04013.
8) D-Erythrose 4-phosphate + D-Xylulose 5-phosphate <=> D-Fructose 6-phosphate + D-Glyceraldehyde 3-phosphate. D-Fructose 6-phosphate + D-Glyceraldehyde 3-phosphate <=> D-Erythrose 4-phosphate + D-Xylulose 5-phosphate (R01067, EC 2.2.1.1). Catalysed by transketolase: VVMO6_00445, VVMO6_04014.
9) D-Fructose 6-phosphate <=> alpha-D-Glucose 6-phosphate. alpha-D-Glucose 6-phosphate <=> D-Fructose 6-phosphate (R13199, EC 5.3.1.9). Catalysed by glucose-6-phosphate isomerase: VVMO6_00338.
10) alpha-D-Glucose 6-phosphate <=> beta-D-Glucose 6-phosphate (R02739, EC 5.1.3.15, 5.3.1.9). Catalysed by glucose-6-phosphate 1-epimerase: VVMO6_02082; glucose-6-phosphate isomerase: VVMO6_00338.

[Reaction sequence 2]
1) Oxaloacetate + Propanoyl-CoA <=> 2-Methylcitrate. 2-Methylcitrate + CoA <=> Propanoyl-CoA + Oxaloacetate + H2O (R00931, EC 2.3.3.5). Catalysed by 2-methylcitrate synthase: VVMO6_01689.
2) 2-Methylcitrate <=> 2-Methyl-trans-aconitate. 2-Methylcitrate <=> 2-Methyl-trans-aconitate + H2O (R11263, EC 4.2.1.117). Catalysed by 2-methylcitrate dehydratase (2-methyl-trans-aconitate forming): VVMO6_01688.
3) 2-Methyl-trans-aconitate <=> (Z)-But-2-ene-1,2,3-tricarboxylate (R11264, EC 5.3.3.-). Catalysed by 2-methylaconitate isomerase: VVMO6_01687.
4) (Z)-But-2-ene-1,2,3-tricarboxylate <=> (2S,3R)-3-Hydroxybutane-1,2,3-tricarboxylate. (2S,3R)-3-Hydroxybutane-1,2,3-tricarboxylate <=> (Z)-But-2-ene-1,2,3-tricarboxylate + H2O (R04425, EC 4.2.1.99). Catalysed by aconitate hydratase 2 / 2-methylisocitrate dehydratase: VVMO6_00551.
5) (2S,3R)-3-Hydroxybutane-1,2,3-tricarboxylate <=> Succinate. (2S,3R)-3-Hydroxybutane-1,2,3-tricarboxylate <=> Pyruvate + Succinate (R00409, EC 4.1.3.30). Catalysed by isocitrate/methylisocitrate lyase: VVMO6_02452; methylisocitrate lyase: VVMO6_01690.
6) Succinate <=> Fumarate. Quinone + Succinate <=> Hydroquinone + Fumarate (R02164, EC 1.3.5.1). Catalysed by succinate dehydrogenase flavoprotein subunit: VVMO6_02197; succinate dehydrogenase iron-sulfur subunit: VVMO6_02196; succinate dehydrogenase cytochrome b subunit: VVMO6_02199; succinate dehydrogenase membrane anchor subunit: VVMO6_02198; succinate dehydrogenase flavoprotein subunit: VVMO6_00219; succinate dehydrogenase iron-sulfur subunit: VVMO6_00218; succinate dehydrogenase subunit C: VVMO6_00217; succinate dehydrogenase subunit D: VVMO6_00216.
7) Fumarate <=> (S)-Malate. (S)-Malate <=> Fumarate + H2O (R01082, EC 4.2.1.2). Catalysed by fumarate hydratase, class I: VVMO6_01140.
8) (S)-Malate <=> Oxaloacetate. (S)-Malate + NAD+ <=> Oxaloacetate + NADH + H+ (R00342, EC 1.1.1.37). Catalysed by malate dehydrogenase: VVMO6_02669.

[Reaction sequence 3]
1) beta-D-Glucose 6-phosphate <=> D-Glucono-1,5-lactone 6-phosphate. Reaction R02736 (VVMO6_01645), as in step 1 of reaction sequence 1.
2) D-Glucono-1,5-lactone 6-phosphate <=> 6-Phospho-D-gluconate. Reaction R02035 (VVMO6_01644, VVMO6_04049), as in step 2 of reaction sequence 1.
3) 6-Phospho-D-gluconate <=> 2-Dehydro-3-deoxy-6-phospho-D-gluconate. 6-Phospho-D-gluconate <=> 2-Dehydro-3-deoxy-6-phospho-D-gluconate + H2O (R02036, EC 4.2.1.12). Catalysed by phosphogluconate dehydratase: VVMO6_00076.
4) 2-Dehydro-3-deoxy-6-phospho-D-gluconate <=> D-Glyceraldehyde 3-phosphate + Pyruvate (R05605, EC 4.1.2.14). Catalysed by 2-dehydro-3-deoxyphosphogluconate aldolase / (4S)-4-hydroxy-2-oxoglutarate aldolase: VVMO6_00079, VVMO6_04299, VVMO6_04464.

[Reaction sequence 4]
1) Sulfate <=> Adenylyl sulfate. ATP + Sulfate <=> Diphosphate + Adenylyl sulfate (R00529, EC 2.7.7.4). Catalysed by sulfate adenylyltransferase subunit 1: VVMO6_02719; sulfate adenylyltransferase subunit 2: VVMO6_02720.
2) Adenylyl sulfate <=> 3'-Phosphoadenylyl sulfate. ATP + Adenylyl sulfate <=> ADP + 3'-Phosphoadenylyl sulfate (R00509, EC 2.7.1.25). Catalysed by adenylylsulfate kinase: VVMO6_02717.
3) 3'-Phosphoadenylyl sulfate <=> Sulfite. Thioredoxin + 3'-Phosphoadenylyl sulfate <=> Thioredoxin disulfide + Sulfite + Adenosine 3',5'-bisphosphate (R02021, EC 1.8.4.8). Catalysed by phosphoadenosine phosphosulfate reductase: VVMO6_00347.
4) Sulfite <=> Hydrogen sulfide. Hydrogen sulfide + 3 NADP+ + 3 H2O <=> Sulfite + 3 NADPH + 3 H+ (R00858, EC 1.8.1.2). Catalysed by sulfite reductase (NADPH) flavoprotein alpha-component: VVMO6_00345; sulfite reductase (NADPH) hemoprotein beta-component: VVMO6_00346.

[Reaction sequence 5 (genes listed for only part of it)]
1) Ascorbate <=> L-Ascorbate 6-phosphate. Protein N(pi)-phospho-L-histidine + Ascorbate <=> Protein histidine + L-Ascorbate 6-phosphate (R07671, EC 2.7.1.194). Catalysed by ascorbate PTS system EIIA or EIIAB component: VVMO6_04228, VVMO6_04473; ascorbate PTS system EIIB component: VVMO6_04229, VVMO6_04472; ascorbate PTS system EIIC component: VVMO6_04230.
2) L-Ascorbate 6-phosphate <=> 3-Dehydro-L-gulonate 6-phosphate. Reaction R07677.
3) 3-Dehydro-L-gulonate 6-phosphate <=> L-Xylulose 5-phosphate. 3-Dehydro-L-gulonate 6-phosphate + H+ <=> L-Xylulose 5-phosphate + CO2 (R07125, EC 4.1.1.85). Catalysed by 3-dehydro-L-gulonate-6-phosphate decarboxylase: VVMO6_04476.
4) L-Xylulose 5-phosphate <=> L-Ribulose 5-phosphate. L-Ribulose 5-phosphate <=> L-Xylulose 5-phosphate (R03244, EC 5.1.3.22). Catalysed by L-ribulose-5-phosphate 3-epimerase: VVMO6_04477.
5) L-Ribulose 5-phosphate <=> D-Xylulose 5-phosphate (R05850, EC 5.1.3.4). Catalysed by L-ribulose-5-phosphate 4-epimerase: VVMO6_04474.

[Reaction sequence 6]
1) Nitrate => Nitrite. Nitrite + Acceptor + H2O <=> Nitrate + Reduced acceptor (R00798, EC 1.7.99.-). Catalysed by nitrate reductase (cytochrome): VVMO6_04096. Alternatively: 2 Ferrocytochrome + Nitrate <=> 2 Ferricytochrome + Nitrite + H2O (R03071, EC 1.9.6.1). Catalysed by nitrate reductase (cytochrome): VVMO6_04096.
2) Nitrite <=> Ammonia. Ammonia + 3 NAD+ + 2 H2O <=> Nitrite + 3 NADH + 3 H+ (R00787, EC 1.7.1.15). Catalysed by nitrite reductase (NADH) large subunit: VVMO6_03847, VVMO6_03866; nitrite reductase (NADH) small subunit: VVMO6_03846, VVMO6_03865. Alternatively: Ammonia + 2 H2O + 6 Ferricytochrome c <=> Nitrite + 6 Ferrocytochrome c + 6 H+ (R05712, EC 1.7.2.2). Catalysed by nitrite reductase (cytochrome c-552): VVMO6_01967.

[Reaction sequence 7]
1) Acetyl-CoA <=> Acetyl phosphate. Acetyl-CoA + Orthophosphate <=> CoA + Acetyl phosphate (R00230, EC 2.3.1.8). Catalysed by phosphate acetyltransferase: VVMO6_01095.
2) Acetyl phosphate <=> Acetate. ATP + Acetate <=> ADP + Acetyl phosphate (R00315, EC 2.7.2.1). Catalysed by acetate kinase: VVMO6_01096, VVMO6_03645.

[Reaction sequence 8 (genes listed for only part of it)]
1) CO2 + D-Ribulose 1,5-bisphosphate <=> 3-Phospho-D-glycerate. Reaction R00024.
2) 3-Phospho-D-glycerate <=> 3-Phospho-D-glyceroyl phosphate. ATP + 3-Phospho-D-glycerate <=> ADP + 3-Phospho-D-glyceroyl phosphate (R01512, EC 2.7.2.3). Catalysed by phosphoglycerate kinase: VVMO6_00448.
3) 3-Phospho-D-glyceroyl phosphate <=> D-Glyceraldehyde 3-phosphate. D-Glyceraldehyde 3-phosphate + Orthophosphate + NAD+ <=> 3-Phospho-D-glyceroyl phosphate + NADH + H+ (R01061, EC 1.2.1.12). Catalysed by glyceraldehyde 3-phosphate dehydrogenase (phosphorylating): VVMO6_02081, VVMO6_04135.
4) D-Glyceraldehyde 3-phosphate <=> Glycerone phosphate (R01015, EC 5.3.1.1). Catalysed by triosephosphate isomerase (TIM): VVMO6_00288.
5) D-Glyceraldehyde 3-phosphate + Glycerone phosphate <=> D-Fructose 1,6-bisphosphate. D-Fructose 1,6-bisphosphate <=> Glycerone phosphate + D-Glyceraldehyde 3-phosphate (R01068, EC 4.1.2.13). Catalysed by fructose-bisphosphate aldolase, class II: VVMO6_00449.
6) D-Fructose 1,6-bisphosphate <=> D-Fructose 6-phosphate. D-Fructose 1,6-bisphosphate + H2O <=> D-Fructose 6-phosphate + Orthophosphate (R00762, EC 3.1.3.11). Catalysed by fructose-1,6-bisphosphatase II: VVMO6_00293; fructose-1,6-bisphosphatase I: VVMO6_02702.
7) D-Fructose 6-phosphate + D-Glyceraldehyde 3-phosphate <=> D-Erythrose 4-phosphate + D-Xylulose 5-phosphate. Reaction R01067 (VVMO6_00445, VVMO6_04014), as in step 8 of reaction sequence 1.
8) D-Erythrose 4-phosphate + Glycerone phosphate <=> Sedoheptulose 1,7-bisphosphate. Sedoheptulose 1,7-bisphosphate <=> Glycerone phosphate + D-Erythrose 4-phosphate (R01829, EC 4.1.2.13). Catalysed by fructose-bisphosphate aldolase, class II: VVMO6_00449.
9) From the product of step 7: D-Erythrose 4-phosphate + D-Fructose 6-phosphate <=> Sedoheptulose 7-phosphate + D-Glyceraldehyde 3-phosphate. Reaction R08575 (VVMO6_04013), as in step 7 of reaction sequence 1.
10) From the product of step 8: Sedoheptulose 1,7-bisphosphate <=> Sedoheptulose 7-phosphate. Reaction R01845.
11) Sedoheptulose 7-phosphate + D-Glyceraldehyde 3-phosphate <=> D-Ribose 5-phosphate + D-Xylulose 5-phosphate. Reaction R01641 (VVMO6_00445, VVMO6_04014), as in step 6 of reaction sequence 1.
12) D-Ribose 5-phosphate <=> D-Ribulose 5-phosphate. Reaction R01056 (VVMO6_00456), as in step 5 of reaction sequence 1.
13) From the product of step 11: D-Xylulose 5-phosphate <=> D-Ribulose 5-phosphate. Reaction R01529 (VVMO6_00328), as in step 4 of reaction sequence 1.
14) D-Ribulose 5-phosphate <=> D-Ribulose 1,5-bisphosphate. ATP + D-Ribulose 5-phosphate <=> ADP + D-Ribulose 1,5-bisphosphate (R01523, EC 2.7.1.19). Catalysed by phosphoribulokinase: VVMO6_00263.

[Reaction sequence 9 (genes listed for only part of it)]
1) Acetyl-CoA <=> Pyruvate. Reaction R01196 or R10866.
2) Pyruvate <=> Phosphoenolpyruvate. ATP + Pyruvate + H2O <=> AMP + Phosphoenolpyruvate + Orthophosphate (R00199, EC 2.7.9.2). Catalysed by pyruvate, water dikinase: VVMO6_03459.
3) Phosphoenolpyruvate <=> Oxaloacetate. Orthophosphate + Oxaloacetate <=> H2O + Phosphoenolpyruvate + CO2 (R00345, EC 4.1.1.31). Catalysed by phosphoenolpyruvate carboxylase: VVMO6_00310.
4) Oxaloacetate <=> (S)-Malate. Reaction R00342 (VVMO6_02669), as in step 8 of reaction sequence 2.
5) (S)-Malate <=> Fumarate. Reaction R01082 (VVMO6_01140), as in step 7 of reaction sequence 2.
6) Fumarate <=> Succinate. Reaction R02164 (VVMO6_02197, VVMO6_02196, VVMO6_02199, VVMO6_02198, VVMO6_00219, VVMO6_00218, VVMO6_00217, VVMO6_00216), as in step 6 of reaction sequence 2.
7) Succinate <=> Succinyl-CoA. ATP + Succinate + CoA <=> ADP + Orthophosphate + Succinyl-CoA (R00405, EC 6.2.1.5). Catalysed by succinyl-CoA synthetase alpha subunit: VVMO6_02192; succinyl-CoA synthetase beta subunit: VVMO6_02193.
8) Succinyl-CoA <=> 2-Oxoglutarate. Reaction R01197.
9) 2-Oxoglutarate <=> Isocitrate. Isocitrate + NADP+ <=> 2-Oxoglutarate + CO2 + NADPH + H+ (R00267, EC 1.1.1.42). Catalysed by isocitrate dehydrogenase: VVMO6_00988.
10) Isocitrate <=> cis-Aconitate. Isocitrate <=> cis-Aconitate + H2O (R01900, EC 4.2.1.3). Catalysed by aconitate hydratase 2 / 2-methylisocitrate dehydratase: VVMO6_00551.
11) cis-Aconitate <=> Citrate. Citrate <=> cis-Aconitate + H2O (R01325, EC 4.2.1.3). Catalysed by aconitate hydratase 2 / 2-methylisocitrate dehydratase: VVMO6_00551.
12) Citrate <=> (3S)-Citryl-CoA. Reaction R01322.
13) (3S)-Citryl-CoA <=> Oxaloacetate + Acetyl-CoA. Reaction R00354.

[Reaction sequence 10 (genes listed for only part of it)]
1) Glycine <=> L-Serine. 5,10-Methylenetetrahydrofolate + Glycine + H2O <=> Tetrahydrofolate + L-Serine (R00945, EC 2.1.2.1). Catalysed by glycine hydroxymethyltransferase: VVMO6_02320, VVMO6_03687.
2) L-Serine <=> Hydroxypyruvate. L-Serine + Glyoxylate <=> Hydroxypyruvate + Glycine (R00588, EC 2.6.1.45). Catalysed by alanine-glyoxylate transaminase / serine-glyoxylate transaminase / serine-pyruvate transaminase: VVMO6_00355.
3) Hydroxypyruvate <=> D-Glycerate. D-Glycerate + NAD+ <=> Hydroxypyruvate + NADH + H+ (R01388, EC 1.1.1.29). Catalysed by glycerate dehydrogenase: VVMO6_00389.
4) D-Glycerate <=> 2-Phospho-D-glycerate. D-Glycerate + ATP <=> 2-Phospho-D-glycerate + ADP (R08572, EC 2.7.1.165). Catalysed by glycerate 2-kinase: VVMO6_00552.
5) 2-Phospho-D-glycerate <=> Phosphoenolpyruvate. 2-Phospho-D-glycerate <=> Phosphoenolpyruvate + H2O (R00658, EC 4.2.1.11). Catalysed by enolase 1/2/3: VVMO6_00488.
6) Phosphoenolpyruvate <=> Oxaloacetate. Reaction R00345 (VVMO6_00310), as in step 3 of reaction sequence 9.
7) Oxaloacetate <=> (S)-Malate. Reaction R00342 (VVMO6_02669), as in step 8 of reaction sequence 2.
8) (S)-Malate <=> L-Malyl-CoA. Reaction R01256.
9) L-Malyl-CoA <=> Glyoxylate. Reaction R00473.
10) Glyoxylate <=> Glycine. Reaction R00588 (VVMO6_00355), as in step 2 of reaction sequence 10.

[Reaction sequence 11 (genes listed for only part of it)]
1) L-Aspartate <=> 4-Phospho-L-aspartate. ATP + L-Aspartate <=> ADP + 4-Phospho-L-aspartate (R00480, EC 2.7.2.4). Catalysed by aspartate kinase: VVMO6_00354, VVMO6_00503; bifunctional aspartokinase / homoserine dehydrogenase 1: VVMO6_02542; bifunctional aspartokinase / homoserine dehydrogenase 2: VVMO6_00306.
2) 4-Phospho-L-aspartate <=> L-Aspartate 4-semialdehyde. L-Aspartate 4-semialdehyde + Orthophosphate + NADP+ <=> 4-Phospho-L-aspartate + NADPH + H+ (R02291, EC 1.2.1.11). Catalysed by aspartate-semialdehyde dehydrogenase: VVMO6_00872, VVMO6_02047.
3) L-Aspartate 4-semialdehyde <=> L-2,4-Diaminobutanoate. L-Glutamate + L-Aspartate 4-semialdehyde <=> 2-Oxoglutarate + L-2,4-Diaminobutanoate (R06977, EC 2.6.1.76). Catalysed by diaminobutyrate-2-oxoglutarate transaminase: VVMO6_01982.
4) L-2,4-Diaminobutanoate <=> N(gamma)-Acetyldiaminobutyrate. Reaction R06978.
5) N(gamma)-Acetyldiaminobutyrate <=> Ectoine. Reaction R06979.

[Reaction sequence 12 (genes listed for only part of it)]
1) D-Galacturonate <=> D-Tagaturonate (R01983, EC 5.3.1.12). Catalysed by glucuronate isomerase: VVMO6_04462.
2) D-Tagaturonate <=> D-Altronate. Reaction R02555.
3) D-Altronate <=> 2-Dehydro-3-deoxy-D-gluconate. Reaction R01540.
4) 2-Dehydro-3-deoxy-D-gluconate <=> 2-Dehydro-3-deoxy-6-phospho-D-gluconate. ATP + 2-Dehydro-3-deoxy-D-gluconate <=> ADP + 2-Dehydro-3-deoxy-6-phospho-D-gluconate (R01541, EC 2.7.1.45). Catalysed by 2-dehydro-3-deoxygluconokinase: VVMO6_04300, VVMO6_04463.
5) 2-Dehydro-3-deoxy-6-phospho-D-gluconate <=> Pyruvate + D-Glyceraldehyde 3-phosphate. Reaction R05605 (VVMO6_00079, VVMO6_04299, VVMO6_04464), as in step 4 of reaction sequence 3.

[Further reactions]
Acetyl-CoA <=> Malonyl-CoA. ATP + Acetyl-CoA + HCO3- <=> ADP + Orthophosphate + Malonyl-CoA (R00742, EC 6.4.1.2). Catalysed by acetyl-CoA carboxylase, biotin carboxylase subunit: VVMO6_00184; acetyl-CoA carboxylase carboxyl transferase subunit alpha: VVMO6_00762; acetyl-CoA carboxylase carboxyl transferase subunit beta: VVMO6_00875, VVMO6_04537; acetyl-CoA carboxylase biotin carboxyl carrier protein: VVMO6_00185.
3-Hydroxypropionyl-CoA <=> Propenoyl-CoA. 3-Hydroxypropionyl-CoA <=> Propenoyl-CoA + H2O (R03045, EC 4.2.1.17). Catalysed by 3-hydroxyacyl-CoA dehydrogenase / enoyl-CoA hydratase / 3-hydroxybutyryl-CoA epimerase: VVMO6_00859; 3-hydroxyacyl-CoA dehydrogenase / enoyl-CoA hydratase / 3-hydroxybutyryl-CoA epimerase / enoyl-CoA isomerase: VVMO6_02953.
Crotonoyl-CoA <=> (S)-3-Hydroxybutanoyl-CoA. (S)-3-Hydroxybutanoyl-CoA <=> Crotonoyl-CoA + H2O (R03026, EC 4.2.1.17). Catalysed by 3-hydroxyacyl-CoA dehydrogenase / enoyl-CoA hydratase / 3-hydroxybutyryl-CoA epimerase: VVMO6_00859; 3-hydroxyacyl-CoA dehydrogenase / enoyl-CoA hydratase / 3-hydroxybutyryl-CoA epimerase / enoyl-CoA isomerase: VVMO6_02953.
(S)-3-Hydroxybutanoyl-CoA <=> Acetoacetyl-CoA. (S)-3-Hydroxybutanoyl-CoA + NAD+ <=> Acetoacetyl-CoA + NADH + H+ (R01975, EC 1.1.1.35). Catalysed by 3-hydroxyacyl-CoA dehydrogenase / enoyl-CoA hydratase / 3-hydroxybutyryl-CoA epimerase: VVMO6_00859; 3-hydroxyacyl-CoA dehydrogenase / enoyl-CoA hydratase / 3-hydroxybutyryl-CoA epimerase / enoyl-CoA isomerase: VVMO6_02953.
Acetoacetyl-CoA <=> Acetyl-CoA. 2 Acetyl-CoA <=> CoA + Acetoacetyl-CoA (R00238, EC 2.3.1.16, 2.3.1.9). Catalysed by acetyl-CoA C-acetyltransferase: VVMO6_03959, VVMO6_04114; acetyl-CoA acyltransferase: VVMO6_00858, VVMO6_02954.
Acetaldehyde <=> Acetyl-CoA. Acetaldehyde + CoA + NAD+ <=> Acetyl-CoA + NADH + H+ (R00228, EC 1.2.1.10). Catalysed by acetaldehyde dehydrogenase / alcohol dehydrogenase: VVMO6_02043.
Acetoacetyl-CoA <=> (R)-3-Hydroxybutanoyl-CoA. (R)-3-Hydroxybutanoyl-CoA + NADP+ <=> Acetoacetyl-CoA + NADPH + H+ (R01977, EC 1.1.1.36). Catalysed by acetoacetyl-CoA reductase: VVMO6_04115.
Oxaloacetate + Acetyl-CoA <=> Citrate. Citrate + CoA <=> Acetyl-CoA + H2O + Oxaloacetate (R00351, EC 2.3.3.1, 2.3.3.5). Catalysed by citrate synthase: VVMO6_02200; 2-methylcitrate synthase: VVMO6_01689.
Isocitrate <=> Oxalosuccinate. Isocitrate + NADP+ <=> Oxalosuccinate + NADPH + H+ (R01899, EC 1.1.1.42). Catalysed by isocitrate dehydrogenase: VVMO6_00988.
Oxalosuccinate <=> 2-Oxoglutarate. Oxalosuccinate <=> 2-Oxoglutarate + CO2 (R00268, EC 1.1.1.42). Catalysed by isocitrate dehydrogenase: VVMO6_00988.
2-Oxoglutarate <=> L-Glutamate. L-Glutamate + NADP+ + H2O <=> 2-Oxoglutarate + Ammonia + NADPH + H+ (R00248, EC 1.4.1.13). Catalysed by glutamate synthase (NADPH) large chain: VVMO6_02552, VVMO6_02554; glutamate synthase (NADPH) small chain: VVMO6_02553, VVMO6_02555.
5-Oxopentanoate <=> Glutarate. 5-Oxopentanoate + NAD+ + H2O <=> Glutarate + NADH + H+ (R02401, EC 1.2.1.20). Catalysed by succinate-semialdehyde dehydrogenase / glutarate-semialdehyde dehydrogenase: VVMO6_03071.
(S)-2-Hydroxyglutarate <=> 2-Oxoglutarate. (S)-2-Hydroxyglutarate + Quinone <=> 2-Oxoglutarate + Hydroquinone (R12217, EC 1.1.5.13). Catalysed by (S)-2-hydroxyglutarate dehydrogenase: VVMO6_04376.
L-Lysine <=> D-Lysine (R00460, EC 5.1.1.10). Catalysed by amino-acid racemase: VVMO6_03946.
5-Carboxy-2-pentenoyl-CoA <=> (3S)-3-Hydroxyadipyl-CoA. 5-Carboxy-2-pentenoyl-CoA + H2O <=> (3S)-3-Hydroxyadipyl-CoA (R06942, EC 4.2.1.17). Catalysed by 3-hydroxyacyl-CoA dehydrogenase / enoyl-CoA hydratase / 3-hydroxybutyryl-CoA epimerase: VVMO6_00859; 3-hydroxyacyl-CoA dehydrogenase / enoyl-CoA hydratase / 3-hydroxybutyryl-CoA epimerase / enoyl-CoA isomerase: VVMO6_02953.
(3S)-3-Hydroxyadipyl-CoA <=> 3-Oxoadipyl-CoA. (3S)-3-Hydroxyadipyl-CoA + NAD+ <=> 3-Oxoadipyl-CoA + NADH + H+ (R06941, EC 1.1.1.35). Catalysed by 3-hydroxyacyl-CoA dehydrogenase / enoyl-CoA hydratase / 3-hydroxybutyryl-CoA epimerase: VVMO6_00859; 3-hydroxyacyl-CoA dehydrogenase / enoyl-CoA hydratase / 3-hydroxybutyryl-CoA epimerase / enoyl-CoA isomerase: VVMO6_02953.
3-Oxoadipyl-CoA <=> Succinyl-CoA. Succinyl-CoA + Acetyl-CoA <=> CoA + 3-Oxoadipyl-CoA (R00829, EC 2.3.1.16). Catalysed by acetyl-CoA acyltransferase: VVMO6_00858, VVMO6_02954.
Acetate <=> Acetyl-CoA. ATP + Acetate + CoA <=> AMP + Diphosphate + Acetyl-CoA (R00235, EC 6.2.1.1). Catalysed by acetyl-CoA synthetase: VVMO6_00187.
Formate + Tetrahydrofolate <=> 10-Formyltetrahydrofolate. Tetrahydrofolate + Formate + ATP <=> ADP + Orthophosphate + 10-Formyltetrahydrofolate (R00943, EC 6.3.4.3). Catalysed by formate--tetrahydrofolate ligase: VVMO6_03715.
10-Formyltetrahydrofolate <=> 5,10-Methenyltetrahydrofolate. 5,10-Methenyltetrahydrofolate + H2O <=> 10-Formyltetrahydrofolate + H+ (R01655, EC 3.5.4.9). Catalysed by methylenetetrahydrofolate dehydrogenase (NADP+) / methenyltetrahydrofolate cyclohydrolase: VVMO6_00904.
5,10-Methenyltetrahydrofolate <=> 5,10-Methylenetetrahydrofolate. 5,10-Methylenetetrahydrofolate + NADP+ <=> 5,10-Methenyltetrahydrofolate + NADPH (R01220, EC 1.5.1.5). Catalysed by methylenetetrahydrofolate dehydrogenase (NADP+) / methenyltetrahydrofolate cyclohydrolase: VVMO6_00904.
5,10-Methylenetetrahydrofolate <=> 5-Methyltetrahydrofolate. 5-Methyltetrahydrofolate + NAD+ <=> 5,10-Methylenetetrahydrofolate + NADH + H+ (R07168, EC 1.5.1.54). Catalysed by methylenetetrahydrofolate reductase (NADH): VVMO6_00307.
L-Lysine <=> Cadaverine. L-Lysine <=> Cadaverine + CO2 (R00462, EC 4.1.1.18). Catalysed by lysine decarboxylase: VVMO6_00934.
(2R)-3-Sulfolactate <=> 3-Sulfopyruvate. (2R)-3-Sulfolactate + NAD+ <=> 3-Sulfopyruvate + NADH + H+ (R07136, EC 1.1.1.37). Catalysed by malate dehydrogenase: VVMO6_02669.
5-Carboxymethyl-2-hydroxymuconate <=> 5-Carboxy-2-oxohept-3-enedioate (R04379, EC 5.3.3.10). Catalysed by 5-carboxymethyl-2-hydroxymuconate isomerase: VVMO6_00289.
3-Oxopropanoate <=> Acetyl-CoA. 3-Oxopropanoate + CoA + NAD+ <=> Acetyl-CoA + CO2 + NADH + H+ (R00705, EC 1.2.1.18, 1.2.1.27). Catalysed by malonate-semialdehyde dehydrogenase (acetylating) / methylmalonate-semialdehyde dehydrogenase: VVMO6_03958.
3-Oxopropanoate <=> Acetyl-CoA. 3-Oxopropanoate + CoA + NADP+ <=> Acetyl-CoA + CO2 + NADPH + H+ (R00706, EC 1.2.1.18). Catalysed by malonate-semialdehyde dehydrogenase (acetylating) / methylmalonate-semialdehyde dehydrogenase: VVMO6_03958.
D-Fructose 6-phosphate <=> D-Fructose 1,6-bisphosphate. ATP + D-Fructose 6-phosphate <=> ADP + D-Fructose 1,6-bisphosphate (R00756, EC 2.7.1.11). Catalysed by 6-phosphofructokinase 1: VVMO6_00207.
Oxaloacetate <=> Phosphoenolpyruvate. ATP + Oxaloacetate <=> ADP + Phosphoenolpyruvate + CO2 (R00341, EC 4.1.1.49). Catalysed by phosphoenolpyruvate carboxykinase (ATP): VVMO6_02875.
(S)-Malate <=> Pyruvate + CO2. (S)-Malate + NADP+ <=> Pyruvate + CO2 + NADPH + H+ (R00216, EC 1.1.1.40). Catalysed by malate dehydrogenase (oxaloacetate-decarboxylating)(NADP+): VVMO6_00303.
Hydrogen sulfide <=> Sulfur. Hydrogen sulfide + 2 Ferricytochrome c <=> Sulfur + 2 Ferrocytochrome c + 2 H+ (R09499, EC 1.8.2.3). Catalysed by cytochrome subunit of sulfide dehydrogenase: VVMO6_03628.
Acetaldehyde <=> Acetate. Acetaldehyde + NADP+ + H2O <=> Acetate + NADPH + H+ (R00711, EC 1.2.1.-). Catalysed by aldehyde dehydrogenase: VVMO6_04237.
Glycolate <=> Glyoxylate. Glycolate + NAD+ <=> Glyoxylate + NADH + H+ (R00717, EC 1.1.1.29). Catalysed by glycerate dehydrogenase: VVMO6_00389.
Fumarate + Acetoacetate <=> 4-Fumarylacetoacetate. Acetoacetate + Fumarate <=> 4-Fumarylacetoacetate + H2O (R01364, EC 3.7.1.2). Catalysed by fumarylacetoacetate (FAA) hydrolase: VVMO6_01721.
(S)-Malate <=> Glyoxylate. (S)-Malate + CoA <=> Acetyl-CoA + H2O + Glyoxylate (R00472, EC 2.3.3.9). Catalysed by malate synthase: VVMO6_02453, VVMO6_03414.
Pyruvate <=> Phosphoenolpyruvate. ATP + Pyruvate <=> ADP + Phosphoenolpyruvate (R00200, EC 2.7.1.40). Catalysed by pyruvate kinase: VVMO6_01929, VVMO6_02638, VVMO6_03706.

Name of this pathway: Microbial metabolism in diverse environments - Vibrio vulnificus MO6-24/O
KEGG pathway vvm01120
Class: Pathway map
